One subsystem of iRsp1140_opt_compartment_updated (CRISPR-CARB/Rhodobacter_sphaeroides_GEMs), a genome-scale metabolic model of Cereibacter sphaeroides: 470 reactions and 326 genes (part 2 of 3).
The model file names no subsystems; reactions are grouped by the subsystem or pathway that their identifiers have in BiGG, VMH, KEGG or MetaCyc, so a group may be only a fragment of its pathway.

148. L isoleucine transport via ABC system periplasm
   ATP_c [cytosol] + H2O_c [cytosol] + L Isoleucine p [periplasm] => ADP_c [cytosol] + H_c [cytosol] + L Isoleucine c [cytosol] + Phosphate_c [cytosol]
   Genes: (RSP_3968 and RSP_3967 and RSP_3966 and RSP_3964) or (RSP_3968 and RSP_3967 and RSP_3966 and RSP_3965) or (RSP_3297 and RSP_3294 and RSP_3293 and RSP_3295) or (RSP_3297 and RSP_3294 and RSP_3293 and RSP_3296) or (RSP_2923 and RSP_2926 and RSP_2927 and RSP_2925) or (RSP_2923 and RSP_2926 and RSP_2927 and RSP_2924) or (RSP_2275 and RSP_2277 and RSP_2276 and RSP_2274) or (RSP_2275 and RSP_2277 and RSP_2276 and RSP_2278) or (RSP_1290 and RSP_1291 and RSP_1289 and RSP_1287) or (RSP_1290 and RSP_1291 and RSP_1289 and RSP_1288) or (RSP_0301 and RSP_0300 and RSP_0299 and RSP_0297) or (RSP_0301 and RSP_0300 and RSP_0299 and RSP_0298)

149. L valine transport via ABC system periplasm
   ATP_c [cytosol] + H2O_c [cytosol] + L Valine p [periplasm] => ADP_c [cytosol] + H_c [cytosol] + Phosphate_c [cytosol] + L Valine c [cytosol]
   Genes: (RSP_3968 and RSP_3967 and RSP_3966 and RSP_3964) or (RSP_3968 and RSP_3967 and RSP_3966 and RSP_3965) or (RSP_3297 and RSP_3294 and RSP_3293 and RSP_3295) or (RSP_3297 and RSP_3294 and RSP_3293 and RSP_3296) or (RSP_2923 and RSP_2926 and RSP_2927 and RSP_2925) or (RSP_2923 and RSP_2926 and RSP_2927 and RSP_2924) or (RSP_2275 and RSP_2277 and RSP_2276 and RSP_2274) or (RSP_2275 and RSP_2277 and RSP_2276 and RSP_2278) or (RSP_1290 and RSP_1291 and RSP_1289 and RSP_1287) or (RSP_1290 and RSP_1291 and RSP_1289 and RSP_1288) or (RSP_0301 and RSP_0300 and RSP_0299 and RSP_0297) or (RSP_0301 and RSP_0300 and RSP_0299 and RSP_0298)

150. L methionine transport via ABC system periplasm
   ATP_c [cytosol] + H2O_c [cytosol] + L Methionine p [periplasm] => ADP_c [cytosol] + H_c [cytosol] + L Methionine c [cytosol] + Phosphate_c [cytosol]
   Genes: RSP_0129 and RSP_0130 and RSP_0132

151. tetrapeptide LalaDgluMdapDala transport via ABC system periplasm
   L alanine D glutamate meso 2 6 diaminoheptanedioate D alanine p [periplasm] + ATP_c [cytosol] + H2O_c [cytosol] => L alanine D glutamate meso 2 6 diaminoheptanedioate D alanine c [cytosol] + ADP_c [cytosol] + H_c [cytosol] + Phosphate_c [cytosol]
   Genes: RSP_1478 and RSP_1479 and RSP_1480 and RSP_1481

152. Reduced glutathione via ABC system periplasm
   ATP_c [cytosol] + GSH_p [periplasm] + H2O_c [cytosol] => ADP_c [cytosol] + GSH_c [cytosol] + H_c [cytosol] + Phosphate_c [cytosol]
   Genes: (RSP_3030 and RSP_3031 and RSP_3033 and RSP_3034) or (RSP_3032 and RSP_3030 and RSP_3031 and RSP_3034)

153. CustomReaction
   ATP_c [cytosol] + Oxidized glutathione p [periplasm] + H2O_c [cytosol] => ADP_c [cytosol] + Oxidized glutathione c [cytosol] + H_c [cytosol] + Phosphate_c [cytosol]
   Genes: (RSP_3030 and RSP_3031 and RSP_3033 and RSP_3034) or (RSP_3032 and RSP_3030 and RSP_3031 and RSP_3034)

154. Adenosylcobalamin transport via ABC system periplasm
   Calomide_p [periplasm] + ATP_c [cytosol] + H2O_c [cytosol] => Calomide_c [cytosol] + ADP_c [cytosol] + H_c [cytosol] + Phosphate_c [cytosol]
   Genes: (RSP_3413 and RSP_3414 and RSP_3415 and RSP_3416) or (RSP_3392 and RSP_3391 and RSP_3390) or (RSP_2403 and RSP_2404 and RSP_2405) or (RSP_1439 and RSP_1437 and RSP_1438) or (RSP_3079 and RSP_3220 and RSP_3222 and RSP_3221)

155. CustomReaction
   ATP_c [cytosol] + H2O_c [cytosol] + Mn2_p [periplasm] => ADP_c [cytosol] + H_c [cytosol] + Mn2_c [cytosol] + Phosphate_c [cytosol]
   Genes: RSP_0904 and RSP_0906 and RSP_0908

156. iron II transport via ABC system periplasm
   ATP_c [cytosol] + Fe2_p [periplasm] + H2O_c [cytosol] => ADP_c [cytosol] + Fe2_c [cytosol] + H_c [cytosol] + Phosphate_c [cytosol]
   Genes: RSP_0904 and RSP_0906 and RSP_0908

157. CustomReaction
   ATP_c [cytosol] + Co2_p [periplasm] + H2O_c [cytosol] => ADP_c [cytosol] + Co2_c [cytosol] + H_c [cytosol] + Phosphate_c [cytosol]
   Genes: (RSP_3207 and RSP_3209 and RSP_3211) or (RSP_2174 and RSP_2175 and RSP_3207)

158. protoheme transport via ABC system periplasm
   ATP_c [cytosol] + H2O_c [cytosol] + Heme_c [cytosol] => ADP_c [cytosol] + H_c [cytosol] + Heme_p [periplasm] + Phosphate_c [cytosol]
   Genes: RSP_1801 and RSP_1802 and RSP_1803 and RSP_1804

159. protoheme transport irreversible out via diffusion periplasm to extracellular
   Heme_p [periplasm] <=> Heme_e [extracellular]
   Genes: RSP_0842

160. CustomReaction
   ATP_c [cytosol] + Cu2_p [periplasm] + H2O_c [cytosol] => ADP_c [cytosol] + Cu2_c [cytosol] + H_c [cytosol] + Phosphate_c [cytosol]
   Genes: (RSP_3413 and RSP_3414 and RSP_3415 and RSP_3416) or (RSP_3392 and RSP_3391 and RSP_3390) or (RSP_2403 and RSP_2404 and RSP_2405) or (RSP_1439 and RSP_1437 and RSP_1438) or (RSP_3079 and RSP_3220 and RSP_3222 and RSP_3221)

161. sulfate transport via ABC system periplasm
   ATP_c [cytosol] + H2O_c [cytosol] + Sulfate_p [periplasm] => ADP_c [cytosol] + H_c [cytosol] + Phosphate_c [cytosol] + Sulfate_c [cytosol]
   Genes: (RSP_3696 and RSP_3697 and RSP_3698 and RSP_3699) or (RSP_3858 and RSP_3861 and RSP_3860 and RSP_3859)

162. H2O transport via diffusion periplasm
   H2O_c [cytosol] => H2O_p [periplasm]
   Genes: RSP_2782

163. H2O transport via diffusion extracellular to periplasm
   H2O_e [extracellular] <=> H2O_p [periplasm]
   Genes: RSP_0842

164. taurine transport via ABC system periplasm
   ATP_c [cytosol] + H2O_c [cytosol] + Taurine_p [periplasm] => ADP_c [cytosol] + H_c [cytosol] + Phosphate_c [cytosol] + Taurine_c [cytosol]
   Genes: (RSP_0180 and RSP_0181 and RSP_0179) or (RSP_0940 and RSP_0941 and RSP_0942)

165. zinc Zn2 transport via ABC system periplasm
   ATP_c [cytosol] + H2O_c [cytosol] + Zn2_p [periplasm] => ADP_c [cytosol] + H_c [cytosol] + Phosphate_c [cytosol] + Zn2_c [cytosol]
   Genes: RSP_3571 and RSP_3567 and RSP_3568

166. nickel transport via ABC system uptake periplasm
   ATP_c [cytosol] + H2O_c [cytosol] + Ni2_p [periplasm] => ADP_c [cytosol] + H_c [cytosol] + Ni2_c [cytosol] + Phosphate_c [cytosol]
   Genes: RSP_1478 and RSP_1479 and RSP_1480 and RSP_1481

167. D glucose transport via ABC system periplasm
   ATP_c [cytosol] + D Glucose p [periplasm] + H2O_c [cytosol] => ADP_c [cytosol] + D Glucose c [cytosol] + H_c [cytosol] + Phosphate_c [cytosol]
   Genes: unknown gene

168. CustomReaction
   ATP_c [cytosol] + H2O_c [cytosol] + L Phenylalanine p [periplasm] => ADP_c [cytosol] + H_c [cytosol] + L Phenylalanine c [cytosol] + Phosphate_c [cytosol]
   Genes: unknown gene

169. CustomReaction
   ATP_c [cytosol] + H2O_c [cytosol] + L Tryptophan p [periplasm] => ADP_c [cytosol] + H_c [cytosol] + Phosphate_c [cytosol] + L Tryptophan c [cytosol]
   Genes: unknown gene

170. CustomReaction
   ATP_c [cytosol] + H2O_c [cytosol] + L Serine p [periplasm] => ADP_c [cytosol] + H_c [cytosol] + Phosphate_c [cytosol] + L Serine c [cytosol]
   Genes: unknown gene

171. Potassium ABC transporter periplasm
   ATP_c [cytosol] + H2O_c [cytosol] + K_p [periplasm] => ADP_c [cytosol] + H_c [cytosol] + K_c [cytosol] + Phosphate_c [cytosol]
   Genes: RSP_1266 and RSP_2841 and RSP_2842

172. Cobinamide transport via ABC system uptake periplasm
   ATP_c [cytosol] + Cobinamide_p [periplasm] + H2O_c [cytosol] => ADP_c [cytosol] + Cobinamide_c [cytosol] + H_c [cytosol] + Phosphate_c [cytosol]
   Genes: unknown gene

173. CustomReaction
   2 H_p [periplasm] + NH3_p [periplasm] => 2 H_c [cytosol] + NH3_c [cytosol]
   Genes: RSP_0888

174. beta alanine transport in via proton symport periplasm
   beta Alanine p [periplasm] + H_p [periplasm] => beta Alanine c [cytosol] + H_c [cytosol]
   Genes: unknown gene

175. transport of benzoate periplasm cytosolsecondary symport irreversible
   Benzoate_p [periplasm] + H_p [periplasm] => Benzoate_c [cytosol] + H_c [cytosol]
   Genes: RSP_2091

176. D lactate transport via proton symport periplasm
   H_p [periplasm] + D Lactate p [periplasm] => H_c [cytosol] + D Lactate c [cytosol]
   Genes: unknown gene

177. L lactate reversible transport via proton symport periplasm
   H_p [periplasm] + L Lactate p [periplasm] => H_c [cytosol] + L Lactate c [cytosol]
   Genes: unknown gene

178. D glycerate transport via proton symport reversible periplasm
   Glycerate_p [periplasm] + H_p [periplasm] => Glycerate_c [cytosol] + H_c [cytosol]
   Genes: unknown gene

179. ethanol reversible transport via proton symport periplasm
   Ethanol_p [periplasm] + H_p [periplasm] => Ethanol_c [cytosol] + H_c [cytosol]
   Genes: unknown gene

180. CustomReaction
   H_p [periplasm] + Propionate_p [periplasm] => H_c [cytosol] + Propionate_c [cytosol]
   Genes: unknown gene

181. 2 oxoglutarate reversible transport via symport periplasm
   2 Oxoglutarate p [periplasm] + H_p [periplasm] => 2 Oxoglutarate c [cytosol] + H_c [cytosol]
   Genes: unknown gene

182. CustomReaction
   4 Hydroxy 2 oxoglutarate p [periplasm] + H_p [periplasm] => 4 Hydroxy 2 oxoglutarate c [cytosol] + H_c [cytosol]
   Genes: unknown gene

183. CustomReaction
   D Citramalate p [periplasm] + H_p [periplasm] => D Citramalate c [cytosol] + H_c [cytosol]
   Genes: unknown gene

184. CustomReaction
   3 Phosphoglycerate p [periplasm] + H_p [periplasm] => 3 Phosphoglycerate c [cytosol] + H_c [cytosol]
   Genes: unknown gene

185. CustomReaction
   H_p [periplasm] + Methanol_p [periplasm] => H_c [cytosol] + Methanol_c [cytosol]
   Genes: unknown gene

186. proton transport via diffusion extracellular to periplasm
   H_e [extracellular] <=> H_p [periplasm]
   Genes: RSP_0842

187. CustomReaction
   H_p [periplasm] + Sulfite_p [periplasm] => H_c [cytosol] + Sulfite_c [cytosol]
   Genes: unknown gene

188. L histidine transport via diffusion extracellular to periplasm
   L Histidine e [extracellular] <=> L Histidine p [periplasm]
   Genes: RSP_0842

189. L lysine transport via diffusion extracellular to periplasm
   L Lysine e [extracellular] <=> L Lysine p [periplasm]
   Genes: RSP_0842

190. L cysteine transport via diffusion extracellular to periplasm
   L Cysteine e [extracellular] <=> L Cysteine p [periplasm]
   Genes: RSP_0842

191. L glutamine transport via diffusion extracellular to periplasm
   L Glutamine e [extracellular] <=> L Glutamine p [periplasm]
   Genes: RSP_0842

192. L leucine transport via diffusion extracellular to periplasm
   L Leucine e [extracellular] <=> L Leucine p [periplasm]
   Genes: RSP_0842

193. L isoleucine transport via diffusion extracellular to periplasm
   L Isoleucine e [extracellular] <=> L Isoleucine p [periplasm]
   Genes: RSP_0842

194. L valine transport via diffusion extracellular to periplasm
   L Valine e [extracellular] <=> L Valine p [periplasm]
   Genes: RSP_0842

195. L methionine transport via diffusion extracellular to periplasm
   L Methionine e [extracellular] <=> L Methionine p [periplasm]
   Genes: RSP_0842

196. D alanyl D alanine DalaDala transport via diffusion extracellular to periplasm
   Ala Ala e [extracellular] <=> Ala Ala p [periplasm]
   Genes: RSP_0842

197. LalaDgluMdapDala pentapeptide transport via diffusion extracellular to periplasm
   L alanine D glutamate meso 2 6 diaminoheptanedioate D alanine e [extracellular] <=> L alanine D glutamate meso 2 6 diaminoheptanedioate D alanine p [periplasm]
   Genes: RSP_0842

198. glutathione transport via diffusion extracellular to periplasm
   GSH_e [extracellular] <=> GSH_p [periplasm]
   Genes: RSP_0842

199. glutathione ox transport via diffusion extracellular to periplasm
   Oxidized glutathione e [extracellular] <=> Oxidized glutathione p [periplasm]
   Genes: RSP_0842

200. CustomReaction
   Calomide_e [extracellular] <=> Calomide_p [periplasm]
   Genes: RSP_0842

201. copper Cu2 transport via diffusion extracellular to periplasm
   Cu2_e [extracellular] <=> Cu2_p [periplasm]
   Genes: RSP_0842

202. zinc Zn2 transport via diffusion extracellular to periplasm
   Zn2_e [extracellular] <=> Zn2_p [periplasm]
   Genes: RSP_0842

203. Manganese Mn2 transport via diffusion extracellular to periplasm
   Mn2_e [extracellular] <=> Mn2_p [periplasm]
   Genes: RSP_0842

204. iron II transport via diffusion extracellular to periplasm
   Fe2_e [extracellular] <=> Fe2_p [periplasm]
   Genes: RSP_0842

205. cobalt Co2 transport via diffusion extracellular to periplasm
   Co2_e [extracellular] <=> Co2_p [periplasm]
   Genes: RSP_0842

206. thiosulfate transport via diffusion extracellular to periplasm
   H2S2O3_e [extracellular] <=> H2S2O3_p [periplasm]
   Genes: RSP_0842

207. sulfate transport via diffusion extracellular to periplasm
   Sulfate_e [extracellular] <=> Sulfate_p [periplasm]
   Genes: RSP_0842

208. molybdate transport via diffusion extracellular to periplasm
   Molybdate_e [extracellular] <=> Molybdate_p [periplasm]
   Genes: RSP_0842

209. Thiamine transport via diffusion extracellular to periplasm
   Thiamin_e [extracellular] <=> Thiamin_p [periplasm]
   Genes: RSP_0842

210. putrescine transport via diffusion extracellular to periplasm
   Putrescine_e [extracellular] <=> Putrescine_p [periplasm]
   Genes: RSP_0842

211. spermidine transport via diffusion extracellular to periplasm
   Spermidine_e [extracellular] <=> Spermidine_p [periplasm]
   Genes: RSP_0842

212. iron III transport via diffusion extracellular to periplasm
   Iron (Fe3+) [extracellular] <=> Iron (Fe3+) [periplasm]
   Genes: RSP_0842

213. Glycine betaine transport via diffusion extracellular to periplasm
   BET_e [extracellular] <=> BET_p [periplasm]
   Genes: RSP_0842

214. L proline transport via diffusion extracellular to periplasm
   L Proline e [extracellular] <=> L Proline p [periplasm]
   Genes: RSP_0842

215. choline transport via diffusion extracellular to periplasm
   Choline_e [extracellular] <=> Choline_p [periplasm]
   Genes: RSP_0842

216. Glycerol 3 phosphate transport via diffusion extracellular to periplasm
   Glycerol 3 phosphate e [extracellular] <=> Glycerol 3 phosphate p [periplasm]
   Genes: RSP_0842

217. D sorbitol transport via diffusion extracellular to periplasm
   Sorbitol_e [extracellular] <=> Sorbitol_p [periplasm]
   Genes: RSP_0842

218. mannitol transport via diffusion extracellular to periplasm
   D Mannitol e [extracellular] <=> D Mannitol p [periplasm]
   Genes: RSP_0842

219. glycerol transport via diffusion extracellular to periplasm
   Glycerol_e [extracellular] <=> Glycerol_p [periplasm]
   Genes: RSP_0842

220. ribose transport via diffusion extracellular to periplasm
   D Ribose e [extracellular] <=> D Ribose p [periplasm]
   Genes: RSP_0842

221. D xylose transport via diffusion extracellular to periplasm
   Xylose_e [extracellular] <=> Xylose_p [periplasm]
   Genes: RSP_0842

222. D fructose transport via diffusion extracellular to periplasm
   D Fructose e [extracellular] <=> D Fructose p [periplasm]
   Genes: RSP_0842

223. phosphate transport via diffusion extracellular to periplasm
   Phosphate_e [extracellular] <=> Phosphate_p [periplasm]
   Genes: RSP_0842

224. L glutamate transport via diffusion extracellular to periplasm
   L Glutamate e [extracellular] <=> L Glutamate p [periplasm]
   Genes: RSP_0842

225. L aspartate transport via diffusion extracellular to periplasm
   L Aspartate e [extracellular] <=> L Aspartate p [periplasm]
   Genes: RSP_0842

226. L asparagine transport via diffusion extracellular to periplasm
   L Asparagine e [extracellular] <=> L Asparagine p [periplasm]
   Genes: RSP_0842

227. ammonia transport via diffusion extracellular to periplasm
   NH3_e [extracellular] <=> NH3_p [periplasm]
   Genes: RSP_0842

228. sodium transport via diffusion extracellular to periplasm
   Na_e [extracellular] <=> Na_p [periplasm]
   Genes: RSP_0842

229. CustomReaction
   2 Oxobutyrate p [periplasm] + 2 Na_p [periplasm] => 2 Oxobutyrate c [cytosol] + 2 Na_c [cytosol]
   Genes: RSP_0097 and RSP_6094 and RSP_0099

230. CustomReaction
   2 Na_p [periplasm] + Succinate_p [periplasm] => 2 Na_c [cytosol] + Succinate_c [cytosol]
   Genes: RSP_0910

231. NaAcetate symport periplasm
   Acetate_p [periplasm] + Na_p [periplasm] => Acetate_c [cytosol] + Na_c [cytosol]
   Genes: RSP_3142

232. CustomReaction
   Glyoxalate_p [periplasm] + Na_p [periplasm] => Glyoxylate_c [cytosol] + Na_c [cytosol]
   Genes: unknown gene

233. CustomReaction
   Na_p [periplasm] + Uracil_p [periplasm] => Na_c [cytosol] + Uracil_c [cytosol]
   Genes: RSP_3174

234. CustomReaction
   Cytosine_p [periplasm] + Na_p [periplasm] => Cytosine_c [cytosol] + Na_c [cytosol]
   Genes: RSP_3174

235. CustomReaction
   Adenine_p [periplasm] + Na_p [periplasm] => Adenine_c [cytosol] + Na_c [cytosol]
   Genes: RSP_3174

236. CustomReaction
   Na_p [periplasm] + Thymine_p [periplasm] => Na_c [cytosol] + Thymine_c [cytosol]
   Genes: RSP_3174

237. CustomReaction
   Guanine_p [periplasm] + Na_p [periplasm] => Guanine_c [cytosol] + Na_c [cytosol]
   Genes: RSP_3174

238. CustomReaction
   Na_p [periplasm] + Riboflavin_p [periplasm] => Na_c [cytosol] + Riboflavin_c [cytosol]
   Genes: unknown gene

239. CustomReaction
   HYXN_p [periplasm] + Na_p [periplasm] => HYXN_c [cytosol] + Na_c [cytosol]
   Genes: RSP_3174

240. CustomReaction
   Na_p [periplasm] + XAN_p [periplasm] => Na_c [cytosol] + XAN_c [cytosol]
   Genes: RSP_3174

241. CustomReaction
   Hydrouracil_p [periplasm] + Na_p [periplasm] => Hydrouracil_c [cytosol] + Na_c [cytosol]
   Genes: RSP_3174

242. glycolate transport via sodium symport periplasm
   Glycolate_p [periplasm] + Na_p [periplasm] => Glycolate_c [cytosol] + Na_c [cytosol]
   Genes: unknown gene

243. CO2 transport via diffusion extracellular to periplasm
   CO2_e [extracellular] <=> CO2_p [periplasm]
   Genes: RSP_0842

244. CO2 transporter via diffusion periplasm
   CO2_p [periplasm] <=> CO2_c [cytosol]
   Genes: unknown gene

245. oxygen transport via diffusion extracellular to periplasm
   O2_e [extracellular] <=> O2_p [periplasm]
   Genes: RSP_0842

246. o2 transport via diffusion periplasm
   O2_p [periplasm] <=> O2_c [cytosol]
   Genes: unknown gene

247. succinate transport via diffusion extracellular to periplasm
   Succinate_e [extracellular] <=> Succinate_p [periplasm]
   Genes: RSP_0842

248. Malate transport via diffusion extracellular to periplasm
   L Malate e [extracellular] <=> L Malate p [periplasm]
   Genes: RSP_0842

249. Fumarate transport via diffusion extracellular to periplasm
   Fumarate_e [extracellular] <=> Fumarate_p [periplasm]
   Genes: RSP_0842

250. pyruvate transport via diffusion extracellular to periplasm
   Pyruvate_e [extracellular] <=> Pyruvate_p [periplasm]
   Genes: RSP_0842

251. CustomReaction
   2 Oxobutyrate e [extracellular] <=> 2 Oxobutyrate p [periplasm]
   Genes: RSP_0842

252. CustomReaction
   2 Oxovalerate e [extracellular] <=> 2 Oxovalerate p [periplasm]
   Genes: RSP_0842

253. 3UMP transport via diffusion extracellular to periplasm
   3 UMP e [extracellular] <=> 3 UMP p [periplasm]
   Genes: RSP_0842

254. 3GMP transport via diffusion extracellular to periplasm
   Gp_e [extracellular] <=> Gp_p [periplasm]
   Genes: RSP_0842

255. 3CMP transport via diffusion extracellular to periplasm
   3 CMP e [extracellular] <=> 3 CMP p [periplasm]
   Genes: RSP_0842

256. D Alanine transport via diffusion
   D Alanine e [extracellular] <=> D Alanine p [periplasm]
   Genes: RSP_0842

257. L alanine transport via diffusion extracellular to periplasm
   L Alanine e [extracellular] <=> L Alanine p [periplasm]
   Genes: RSP_0842

258. Glycine transport via diffusion extracellular to periplasm
   Glycine_e [extracellular] <=> Glycine_p [periplasm]
   Genes: RSP_0842

259. D mannose transport via diffusion extracellular to periplasm
   D Mannose e [extracellular] <=> D Mannose p [periplasm]
   Genes: RSP_0842

260. nickel transport via diffusion extracellular to periplasm
   Ni2_e [extracellular] <=> Ni2_p [periplasm]
   Genes: RSP_0842

261. glucose transport via diffusion extracellular to periplasm
   D Glucose e [extracellular] <=> D Glucose p [periplasm]
   Genes: RSP_0842

262. Acetate transport via diffusion extracellular to periplasm
   Acetate_e [extracellular] <=> Acetate_p [periplasm]
   Genes: RSP_0842

263. L phenylalanine transport via diffusion extracellular to periplasm
   L Phenylalanine e [extracellular] <=> L Phenylalanine p [periplasm]
   Genes: RSP_0842

264. L tryptophan transport via diffusion extracellular to periplasm
   L Tryptophan e [extracellular] <=> L Tryptophan p [periplasm]
   Genes: RSP_0842

265. L serine transport via diffusion extracellular to periplasm
   L Serine e [extracellular] <=> L Serine p [periplasm]
   Genes: RSP_0842

266. CustomReaction
   Glyoxalate_e [extracellular] <=> Glyoxalate_p [periplasm]
   Genes: RSP_0842

267. formate transport via diffusion extracellular to periplasm
   Formate_e [extracellular] <=> Formate_p [periplasm]
   Genes: RSP_0842

268. formaldehyde transport via diffusion extracellular to periplasm
   Formaldehyde_e [extracellular] <=> Formaldehyde_p [periplasm]
   Genes: RSP_0842

269. formaldehyde transport via diffusion periplasm
   Formaldehyde_p [periplasm] <=> Formaldehyde_c [cytosol]
   Genes: unknown gene

270. Urea transport via diffusion extracellular to periplasm
   Urea_e [extracellular] <=> Urea_p [periplasm]
   Genes: RSP_0842

271. Urea transport via facilitate diffusion periplasm
   Urea_p [periplasm] <=> Urea_c [cytosol]
   Genes: unknown gene

272. beta alanine transport via diffusion extracellular to periplasm
   beta Alanine e [extracellular] <=> beta Alanine p [periplasm]
   Genes: RSP_0842

273. uracil transport via diffusion extracellular to periplasm
   Uracil_e [extracellular] <=> Uracil_p [periplasm]
   Genes: RSP_0842

274. cytosine transport via diffusion extracellular to periplasm
   Cytosine_e [extracellular] <=> Cytosine_p [periplasm]
   Genes: RSP_0842

275. transport of benzoate extraorganism periplasmpassive
   Benzoate_e [extracellular] <=> Benzoate_p [periplasm]
   Genes: RSP_0842

276. D lactate transport via diffusion extracellular to periplasm
   D Lactate e [extracellular] <=> D Lactate p [periplasm]
   Genes: RSP_0842

277. L lactate transport via diffusion extracellular to periplasm
   L Lactate e [extracellular] <=> L Lactate p [periplasm]
   Genes: RSP_0842

278. D Malate transport via diffusion extracellular to periplasm
   D Malate e [extracellular] <=> D Malate p [periplasm]
   Genes: RSP_0842

279. magnesium Mg2 transport via diffusion extracellular to periplasm
   Mg_e [extracellular] <=> Mg_p [periplasm]
   Genes: RSP_0842

280. magnesium 2 transport in via diffusion
   Mg_p [periplasm] => Mg_c [cytosol]
   Genes: RSP_1897

281. D gluconate transport via diffusion extracellular to periplasm
   GLCN_e [extracellular] <=> GLCN_p [periplasm]
   Genes: RSP_0842

282. D glucuronat transport via diffusion extracellular to periplasm
   Glucuronate_e [extracellular] <=> Glucuronate_p [periplasm]
   Genes: RSP_0842

283. potassium transport via diffusion extracellular to periplasm
   K_e [extracellular] <=> K_p [periplasm]
   Genes: RSP_0842

284. adenine transport via diffusion extracellular to periplasm
   Adenine_e [extracellular] <=> Adenine_p [periplasm]
   Genes: RSP_0842

285. thymine transport via diffusion extracellular to periplasm
   Thymine_e [extracellular] <=> Thymine_p [periplasm]
   Genes: RSP_0842

286. Guanine transport via diffusion extracellular to periplasm
   Guanine_e [extracellular] <=> Guanine_p [periplasm]
   Genes: RSP_0842

287. CustomReaction
   Riboflavin_e [extracellular] <=> Riboflavin_p [periplasm]
   Genes: RSP_0842

288. Hypoxanthine transport via diffusion extracellular to periplasm
   HYXN_e [extracellular] <=> HYXN_p [periplasm]
   Genes: RSP_0842

289. xanthine transport via diffusion extracellular to periplasm
   XAN_e [extracellular] <=> XAN_p [periplasm]
   Genes: RSP_0842

290. CustomReaction
   Hydrouracil_e [extracellular] <=> Hydrouracil_p [periplasm]
   Genes: RSP_0842

291. CustomReaction
   Cobinamide_e [extracellular] <=> Cobinamide_p [periplasm]
   Genes: RSP_0842

292. taurine transport via diffusion extracellular to periplasm
   Taurine_e [extracellular] <=> Taurine_p [periplasm]
   Genes: RSP_0842

293. D glycerate transport via diffusion extracellular to periplasm
   Glycerate_e [extracellular] <=> Glycerate_p [periplasm]
   Genes: RSP_0842

294. ethanol transport via diffusion extracellular to periplasm
   Ethanol_e [extracellular] <=> Ethanol_p [periplasm]
   Genes: RSP_0842

295. hydrogen transport via diffusion extracellular to periplasm
   H2_e [extracellular] <=> H2_p [periplasm]
   Genes: RSP_0842

296. hydrogen transport diffusion periplasm
   H2_p [periplasm] <=> H2_c [cytosol]
   Genes: unknown gene

297. CustomReaction
   D Phenylalanine e [extracellular] <=> D Phenylalanine p [periplasm]
   Genes: RSP_0842

298. CustomReaction
   D Phenylalanine p [periplasm] + ATP_c [cytosol] + H2O_c [cytosol] => D Phenylalanine c [cytosol] + ADP_c [cytosol] + H_c [cytosol] + Phosphate_c [cytosol]
   Genes: unknown gene

299. nitrite transport via diffusion extracellular to periplasm
   Nitrite_e [extracellular] <=> Nitrite_p [periplasm]
   Genes: RSP_0842

300. nitrate transport via diffusion extracellular to periplasm
   Nitrate_e [extracellular] <=> Nitrate_p [periplasm]
   Genes: RSP_0842

301. CustomReaction
   N2_e [extracellular] <=> N2_p [periplasm]
   Genes: RSP_0842

302. CustomReaction
   N2_p [periplasm] <=> N2_c [cytosol]
   Genes: unknown gene

303. propionate transport via diffusion
   Propionate_e [extracellular] <=> Propionate_p [periplasm]
   Genes: RSP_0842

304. CustomReaction
   D Lyxitol e [extracellular] <=> D Lyxitol p [periplasm]
   Genes: RSP_0842

305. CustomReaction
   D Lyxitol p [periplasm] + ATP_c [cytosol] + H2O_c [cytosol] => D Lyxitol c [cytosol] + ADP_c [cytosol] + H_c [cytosol] + Phosphate_c [cytosol]
   Genes: unknown gene

306. CustomReaction
   L Cysteate e [extracellular] <=> L Cysteate p [periplasm]
   Genes: RSP_0842

307. CustomReaction
   L Cysteate p [periplasm] + ATP_c [cytosol] + H2O_c [cytosol] => L Cysteate c [cytosol] + ADP_c [cytosol] + H_c [cytosol] + Phosphate_c [cytosol]
   Genes: unknown gene

308. CustomReaction
   D Aspartate e [extracellular] <=> D Aspartate p [periplasm]
   Genes: RSP_0842

309. CustomReaction
   ATP_c [cytosol] + D Aspartate p [periplasm] + H2O_c [cytosol] => ADP_c [cytosol] + D Aspartate c [cytosol] + H_c [cytosol] + Phosphate_c [cytosol]
   Genes: unknown gene

310. 23cAMP transport via diffusion extracellular to periplasm
   2 3 Cyclic AMP e [extracellular] <=> 2 3 Cyclic AMP p [periplasm]
   Genes: RSP_0842

311. 23cUMP transport via diffusion extracellular to periplasm
   2 3 Cyclic UMP e [extracellular] <=> 2 3 Cyclic UMP p [periplasm]
   Genes: RSP_0842

312. 23cGMP transport via diffusion extracellular to periplasm
   2 3 Cyclic GMP e [extracellular] <=> 2 3 Cyclic GMP p [periplasm]
   Genes: RSP_0842

313. CustomReaction
   Phosphocholine_e [extracellular] <=> Phosphocholine_p [periplasm]
   Genes: RSP_0842

314. CustomReaction
   ATP_c [cytosol] + Phosphocholine_p [periplasm] + H2O_c [cytosol] => ADP_c [cytosol] + Phosphocholine_c [cytosol] + H_c [cytosol] + Phosphate_c [cytosol]
   Genes: unknown gene

315. CustomReaction
   Ribitol [extracellular] <=> Ribitol [periplasm]
   Genes: RSP_0842

316. CustomReaction
   Ribitol [periplasm] + ATP_c [cytosol] + H2O_c [cytosol] => Ribitol [cytosol] + ADP_c [cytosol] + H_c [cytosol] + Phosphate_c [cytosol]
   Genes: RSP_0200 and RSP_0201 and RSP_6101

317. glycolate transport via diffusion extracellular to periplasm
   Glycolate_e [extracellular] <=> Glycolate_p [periplasm]
   Genes: RSP_0842

318. alpha ketoglutarate transport via diffusion extracellular to periplasm
   2 Oxoglutarate e [extracellular] <=> 2 Oxoglutarate p [periplasm]
   Genes: RSP_0842

319. CustomReaction
   4 Hydroxy 2 oxoglutarate e [extracellular] <=> 4 Hydroxy 2 oxoglutarate p [periplasm]
   Genes: RSP_0842

320. CustomReaction
   D Altronate e [extracellular] <=> D Altronate p [periplasm]
   Genes: RSP_0842

321. L Cysteinylglycine transport via diffusion extracellular to periplasm
   Cys Gly e [extracellular] <=> Cys Gly p [periplasm]
   Genes: RSP_0842

322. L Cysteinylglycine Cys Gly transport via ABC system periplasm
   ATP_c [cytosol] + Cys Gly p [periplasm] + H2O_c [cytosol] => ADP_c [cytosol] + Cys Gly c [cytosol] + H_c [cytosol] + Phosphate_c [cytosol]
   Genes: (RSP_0804 and RSP_0805 and RSP_0806 and RSP_0807) or (RSP_0803 and RSP_0805 and RSP_0806 and RSP_0807) or (RSP_1451 and RSP_1452 and RSP_1453 and RSP_1454) or (RSP_3524 and RSP_3523 and RSP_3522 and RSP_3520) or (RSP_3525 and RSP_3523 and RSP_3522 and RSP_3520) or (RSP_3248 and RSP_3249 and RSP_3250 and RSP_3251) or (RSP_3255 and RSP_3257 and RSP_3258 and RSP_3252) or (RSP_0704 and RSP_0703 and RSP_0702 and RSP_0701) or (RSP_3231 and RSP_3232 and RSP_3235 and RSP_3236) or (RSP_3231 and RSP_3232 and RSP_3235 and RSP_3235) or (RSP_2702 and RSP_2700 and RSP_2701 and unknown gene)

Subsystem: Transport